Starch and sucrose metabolism in Lacticaseibacillus rhamnosus
Subsystem of Lactobacillus rhamnosus strain Lrh30 (Tjmoutinho/Lactobacillus), a genome-scale metabolic model of Lacticaseibacillus rhamnosus. It holds 12 reactions and 18 genes.
The model file names no subsystems; reactions are grouped by the subsystem or pathway that their identifiers have in BiGG, VMH, KEGG or MetaCyc, so a group may be only a fragment of its pathway.

reaction | equation | compartment | EC | gene rule | PMID
ATP:alpha-D-glucose-1-phosphate adenylyltransferase | ATP + Glucose-1-phosphate <=> PPi + ADPglucose | cytosol | 2.7.7.27 | 47715_._156_._peg_._1798 and 47715_._156_._peg_._1799 | -
alpha,alpha-Trehalose:orthophosphate beta-D-glucosyltransferase | Phosphate + TRHL <=> D-Glucose + beta-D-Glucose 1-phosphate | cytosol | 2.4.1.64 | 47715_._156_._peg_._46 | -
Maltose:phosphate 1-beta-D-glucosyltransferase | Phosphate + Maltose <=> D-Glucose + beta-D-Glucose 1-phosphate | cytosol | 2.4.1.8 | 47715_._156_._peg_._46 | -
alpha,alpha-Trehalose-6-phosphate phosphoglucohydrolase | H2O + Trehalose 6-phosphate <=> D-Glucose + D-glucose-6-phosphate | cytosol | 3.2.1.122, 3.2.1.93 | 47715_._156_._peg_._1419 or 47715_._156_._peg_._940 | -
Maltodextrin glucosidase (maltotriose) | H2O + Amylotriose <=> D-Glucose + Maltose | cytosol | 2.4.1.8, 3.2.1.20 | 47715_._156_._peg_._1348 or 47715_._156_._peg_._1349 or 47715_._156_._peg_._2720 | -
alpha,alpha-Trehalose glucohydrolase | H2O + TRHL <=> 2 D-Glucose | cytosol | 3.2.1.28 | 47715_._156_._peg_._2506 | -
maltose glucohydrolase | H2O + Maltose => 2 D-Glucose | cytosol | 3.2.1.20 | (47715_._156_._peg_._1348 or 47715_._156_._peg_._1349 or 47715_._156_._peg_._2720) or 47715_._156_._peg_._1417 or 47715_._156_._peg_._1958 | -
beta-D-Glucose 1-phosphate 1,6-phosphomutase | beta-D-Glucose 1-phosphate <=> beta-D-Glucose 6-phosphate | cytosol | 5.4.2.6 | 47715_._156_._peg_._47 or 47715_._156_._peg_._47 | -
cellobiose glucohydrolase | H2O + CELB => 2 beta-D-Glucose | cytosol | 3.2.1.21 | 47715_._156_._peg_._860 or 47715_._156_._peg_._861 | -
3-phospho-D-glyceroyl-phosphate:alpha-D-glucose-1-phosphate 6-phosphotransferase | H+ + Glucose-1-phosphate + 1,3-Bisphospho-D-glycerate <=> 3-Phosphoglycerate + alpha-D-glucose-1,6-biphosphate | cytosol | 2.7.1.106 | 47715_._156_._peg_._1696 | -
Maltose-6'-phosphate 6-phosphoglucohydrolase | H2O + maltose-6-phosphate => D-Glucose + D-glucose-6-phosphate | cytosol | 3.2.1.122 | 47715_._156_._peg_._1364 or 47715_._156_._peg_._1386 or 47715_._156_._peg_._353 | -
cellobiose glucohydrolase | H2O + CELB => 2 D-Glucose | cytosol | 3.2.1.21, 3.2.1.74 | 47715_._156_._peg_._860 or 47715_._156_._peg_._861 | -